nucleoside and nucleotide degradation (archaea) in an organism or community that the file does not name
Subsystem of filtered-Reactions.tbl (DriesClose/Validation-PaRMMoSaHN), a genome-scale metabolic model of an organism or community that the file does not name. It holds 11 reactions and 2 genes.

1. Adenosine:phosphate alpha-D-ribosyltransferase, EC 2.4.2.1
   Phosphate + Adenosine ⇌ Adenine + Ribose 1-phosphate  (cytosol)
   Genes: HFBJIN_16220 or HFBJIN_21045

2. Deoxyadenosine:orthophosphate ribosyltransferase, EC 2.4.2.1
   Phosphate + Deoxyadenosine ⇌ Adenine + deoxyribose-1-phosphate  (cytosol)
   Genes: HFBJIN_16220 or HFBJIN_21045

3. Deoxyguanosine:orthophosphate ribosyltransferase, EC 2.4.2.1
   Phosphate + Deoxyguanosine ⇌ Guanine + deoxyribose-1-phosphate  (cytosol)
   Genes: HFBJIN_16220 or HFBJIN_21045

4. guanosine:phosphate alpha-D-ribosyltransferase, EC 2.4.2.1
   Phosphate + Guanosine ⇌ Ribose 1-phosphate + Guanine  (cytosol)
   Genes: HFBJIN_16220 or HFBJIN_21045

5. inosine:phosphate alpha-D-ribosyltransferase, EC 2.4.2.1
   Phosphate + Inosine ⇌ Ribose 1-phosphate + HYXN  (cytosol)
   Genes: HFBJIN_16220 or HFBJIN_21045

6. Deoxyinosine:orthophosphate ribosyltransferase, EC 2.4.2.1
   Phosphate + Deoxyinosine ⇌ HYXN + deoxyribose-1-phosphate  (cytosol)
   Genes: HFBJIN_16220 or HFBJIN_21045

7. deoxyuridine:orthophosphate 2-deoxy-D-ribosyltransferase, EC 2.4.2.1
   Phosphate + Deoxyuridine ⇌ Uracil + deoxyribose-1-phosphate  (cytosol)
   Genes: HFBJIN_16220 or HFBJIN_21045

8. purine-nucleoside:phosphate ribosyltransferase, EC 2.4.2.1
   Phosphate + Nebularine ⇌ Ribose 1-phosphate + Purine  (cytosol)
   Genes: HFBJIN_16220 or HFBJIN_21045

9. N-Ribosylnicotinamide:orthophosphate ribosyltransferase, EC 2.4.2.1
   Phosphate + N-Ribosylnicotinamide → H+ + Ribose 1-phosphate + Nicotinamide  (cytosol)
   Genes: HFBJIN_16220 or HFBJIN_21045

10. Nicotinate D-ribonucleoside:orthophosphate ribosyltransferase, EC 2.4.2.1
   Phosphate + Nicotinate D-ribonucleoside → H+ + Ribose 1-phosphate + Niacin  (cytosol)
   Genes: HFBJIN_16220 or HFBJIN_21045

11. Xanthosine:orthophosphate ribosyltransferase, EC 2.4.2.1
   Phosphate + Xanthosine → Ribose 1-phosphate + XAN  (cytosol)
   Genes: HFBJIN_16220 or HFBJIN_21045

Genes: HFBJIN_16220, HFBJIN_21045